Mycoplasma_genitalium_G-37_SEED_model (yw595/SEED): Glycerolipid metabolism
Organism: Mycoplasmoides genitalium
4 reactions and 2 genes.
The model file names no subsystems; reactions are grouped by the subsystem or pathway that their identifiers have in BiGG, VMH, KEGG or MetaCyc, so a group may be only a fragment of its pathway.

- ATP + Glycerol <=> ADP + Glycerol-3-phosphate in the cytosol. ATP:glycerol 3-phosphotransferase (EC 2.7.1.30), encoded by peg.38.
- Glycerol-3-phosphate + Acyl-CoA => CoA + 1-Acyl-sn-glycerol 3-phosphate in the cytosol. acyl-CoA:sn-glycerol-3-phosphate 1-O-acyltransferase (EC 2.3.1.15), encoded by unknown gene.
- 1-Acyl-sn-glycerol 3-phosphate + Acyl-CoA => CoA + 1,2-diacyl-sn-glycerol 3-phosphate in the cytosol. 1-acylglycerol-3-phosphate O-acyltransferase (EC 2.3.1.51), encoded by peg.217.
- H2O + 1,2-diacyl-sn-glycerol 3-phosphate => Phosphate + H+ + 1,2-Diacyl-sn-glycerol in the cytosol. 1,2-Diacyl-sn-glycerol 3-phosphate phosphohydrolase (EC 3.1.3.4, 3.1.3.81), encoded by unknown gene.